Toluene degradation in Staphylococcus aureus subsp. aureus USA300_FPR3757
Subsystem of Path2Models BMID000000140897, a genome-scale metabolic model of Staphylococcus aureus subsp. aureus USA300_FPR3757. It holds 2 reactions and 1 gene.
The model assigns no subsystems; reactions are grouped by the KEGG pathway of their KEGG reaction, so a group may be only a fragment of its pathway. Arrows are two-way because the pipeline did not curate directions.

1. R07665, EC 1.14.13.-
   H2O + 3-hydroxybenzyl alcohol + NAD(+) <=> H(+) + NADH(2-) + 3-phenylphenol + dioxygen  (intracellular)
   Genes: SAUSA300_2255

2. R07663, EC 1.14.13.-
   dioxygen + toluene-4-sulfonate <=> sulfate + 4-methylphenol  (intracellular)
   Genes: SAUSA300_2255